Path2Models BMID000000140454: Reactions with no subsystem (part 4 of 9)
Organism: Bradyrhizobium japonicum (strain USDA 110)
1002 reactions and 1144 genes.

- H(+) + a cis-delta11-3-oxo-C30:1-[acp] + NADPH <-> a cis-delta11-3-hydroxyC30:1-[acp] + NADP(+) in the intracellular. MNXR64021_i (EC 1.1.1.100), encoded by MetaCyc_GJEJ_3412_MONOMER or MetaCyc_GJEJ_3938_MONOMER or MetaCyc_GJEJ_4109_MONOMER.
- H(+) + a cis,cis-delta17,29-3-oxo-C48:2-[acp] + NADPH <-> a cis,cis-delta17,29-3-hydroxyC48:2-[acp] + NADP(+) in the intracellular. MNXR64079_i (EC 1.1.1.100), encoded by MetaCyc_GJEJ_3412_MONOMER or MetaCyc_GJEJ_3938_MONOMER or MetaCyc_GJEJ_4109_MONOMER or MetaCyc_GJEJ_1240_MONOMER or MetaCyc_GJEJ_1913_MONOMER or MetaCyc_GJEJ_2771_MONOMER or MetaCyc_GJEJ_3427_MONOMER or MetaCyc_GJEJ_4190_MONOMER or MetaCyc_GJEJ_5681_MONOMER or MetaCyc_GJEJ_6335_MONOMER or MetaCyc_GJEJ_7838_MONOMER or MetaCyc_GJEJ_7943_MONOMER or MetaCyc_GJEJ_7945_MONOMER.
- H(+) + a 3-oxo-glutaryl-[acp] methyl ester + NADPH <-> a 3R-hydroxyglutaryl-[acp] methyl ester + NADP(+) in the intracellular. MNXR21506_i (EC 1.1.1.100), encoded by MetaCyc_GJEJ_3412_MONOMER or MetaCyc_GJEJ_3938_MONOMER or MetaCyc_GJEJ_4109_MONOMER.
- a 3R-hydroxyglutaryl-[acp] methyl ester <-> an enoylglutaryl-[acp] methyl ester + H2O in the intracellular. MNXR21507_i (EC 4.2.1.59), no gene assigned.
- H(+) + a 3-oxo-petroslinoyl-[acp] + NADPH <-> a (R)-3-hydroxypetroselinoyl-[acp] + NADP(+) in the intracellular. MNXR23888_i (EC 1.1.1.100), encoded by MetaCyc_GJEJ_3412_MONOMER or MetaCyc_GJEJ_3938_MONOMER or MetaCyc_GJEJ_4109_MONOMER.
- a petrosel-2-enoyl-[acp] + H2O <-> a (R)-3-hydroxypetroselinoyl-[acp] in the intracellular. MNXR23889_i (EC 4.2.1.-), no gene assigned.
- H(+) + a cis-delta13-3-oxo-C32:1-[acp] + NADPH <-> a cis-delta13-3-hydroxyC32:1-[acp] + NADP(+) in the intracellular. MNXR64039_i (EC 1.1.1.100), encoded by MetaCyc_GJEJ_3412_MONOMER or MetaCyc_GJEJ_3938_MONOMER or MetaCyc_GJEJ_4109_MONOMER.
- H(+) + a cis-delta15-3-oxo-C34:1-[acp] + NADPH <-> a cis-delta15-3-hydroxyC34:1-[acp] + NADP(+) in the intracellular. MNXR64051_i (EC 1.1.1.100), encoded by MetaCyc_GJEJ_3412_MONOMER or MetaCyc_GJEJ_3938_MONOMER or MetaCyc_GJEJ_4109_MONOMER.
- H(+) + a cis,cis-delta19,37-3-oxo-C56:2-[acp] + NADPH <-> a cis,cis-delta19,37-3-hydroxy-C56:2-[acp] + NADP(+) in the intracellular. MNXR64059_i (EC 1.1.1.100), encoded by MetaCyc_GJEJ_3412_MONOMER or MetaCyc_GJEJ_3938_MONOMER or MetaCyc_GJEJ_4109_MONOMER or MetaCyc_GJEJ_1240_MONOMER or MetaCyc_GJEJ_1913_MONOMER or MetaCyc_GJEJ_2771_MONOMER or MetaCyc_GJEJ_3427_MONOMER or MetaCyc_GJEJ_4190_MONOMER or MetaCyc_GJEJ_5681_MONOMER or MetaCyc_GJEJ_6335_MONOMER or MetaCyc_GJEJ_7838_MONOMER or MetaCyc_GJEJ_7943_MONOMER or MetaCyc_GJEJ_7945_MONOMER.
- H(+) + a cis,cis-delta15,27-3-oxo-C46:2-[acp] + NADPH <-> a cis,cis-delta15,27-3-hydroxyC46:2-[acp] + NADP(+) in the intracellular. MNXR64065_i (EC 1.1.1.100), encoded by MetaCyc_GJEJ_3412_MONOMER or MetaCyc_GJEJ_3938_MONOMER or MetaCyc_GJEJ_4109_MONOMER or MetaCyc_GJEJ_1240_MONOMER or MetaCyc_GJEJ_1913_MONOMER or MetaCyc_GJEJ_2771_MONOMER or MetaCyc_GJEJ_3427_MONOMER or MetaCyc_GJEJ_4190_MONOMER or MetaCyc_GJEJ_5681_MONOMER or MetaCyc_GJEJ_6335_MONOMER or MetaCyc_GJEJ_7838_MONOMER or MetaCyc_GJEJ_7943_MONOMER or MetaCyc_GJEJ_7945_MONOMER.
- H(+) + a cis,cis-delta9,27-3-oxo-C46:2-[acp] + NADPH <-> a cis,cis-delta9,27-3-hydroxyC46:2-[acp] + NADP(+) in the intracellular. MNXR64073_i (EC 1.1.1.100), encoded by MetaCyc_GJEJ_3412_MONOMER or MetaCyc_GJEJ_3938_MONOMER or MetaCyc_GJEJ_4109_MONOMER or MetaCyc_GJEJ_1240_MONOMER or MetaCyc_GJEJ_1913_MONOMER or MetaCyc_GJEJ_2771_MONOMER or MetaCyc_GJEJ_3427_MONOMER or MetaCyc_GJEJ_4190_MONOMER or MetaCyc_GJEJ_5681_MONOMER or MetaCyc_GJEJ_6335_MONOMER or MetaCyc_GJEJ_7838_MONOMER or MetaCyc_GJEJ_7943_MONOMER or MetaCyc_GJEJ_7945_MONOMER.
- H(+) + NADPH + a 3-oxo-myristoyl-[acp] <-> NADP(+) + an (3R)-3-hydroxymyristoyl-[acp] in the intracellular. MNXR23878_i (EC 1.1.1.100), encoded by MetaCyc_GJEJ_3412_MONOMER or MetaCyc_GJEJ_3938_MONOMER or MetaCyc_GJEJ_4109_MONOMER.
- UDP-N-acetyl-alpha-D-glucosamine(2-) + an (3R)-3-hydroxymyristoyl-[acp] <-> UDP-3-O-[(3R)-3-hydroxytetradecanoyl]-N-acetyl-alpha-D-glucosamine + holo-[acyl-carrier protein] in the intracellular. MNXR38095_i (EC 2.3.1.129), encoded by MetaCyc_GJEJ_4882_MONOMER.
- a cis-delta11-C30:1-[acp] + a malonyl-[acp] <-> a cis-delta13-3-oxo-C32:1-[acp] + CO(2) + holo-[acyl-carrier protein] in the intracellular. MNXR64034_i (EC 2.3.1.41), encoded by MetaCyc_GJEJ_778_MONOMER or MetaCyc_GJEJ_2551_MONOMER or MetaCyc_GJEJ_3832_MONOMER or MetaCyc_GJEJ_3833_MONOMER or MetaCyc_GJEJ_4111_MONOMER or MetaCyc_GJEJ_5057_MONOMER.
- a cis-delta13-C32:1-[acp] + a malonyl-[acp] <-> a cis-delta15-3-oxo-C34:1-[acp] + CO(2) + holo-[acyl-carrier protein] in the intracellular. MNXR64047_i (EC 2.3.1.41), encoded by MetaCyc_GJEJ_778_MONOMER or MetaCyc_GJEJ_2551_MONOMER or MetaCyc_GJEJ_3832_MONOMER or MetaCyc_GJEJ_3833_MONOMER or MetaCyc_GJEJ_4111_MONOMER or MetaCyc_GJEJ_5057_MONOMER.
- a cis-docos-3-enoyl-[acp] + a malonyl-[acp] <-> a cis-delta5-3-oxo-C24:1-[acp] + CO(2) + holo-[acyl-carrier protein] in the intracellular. MNXR64038_i (EC 2.3.1.41), encoded by MetaCyc_GJEJ_778_MONOMER or MetaCyc_GJEJ_2551_MONOMER or MetaCyc_GJEJ_3832_MONOMER or MetaCyc_GJEJ_3833_MONOMER or MetaCyc_GJEJ_4111_MONOMER or MetaCyc_GJEJ_5057_MONOMER.
- stearate + ATP + holo-[acyl-carrier protein] <-> diphosphate(3-) + AMP + a stearoyl-[acp] in the intracellular. MNXR62886_i (EC 6.2.1.20), no gene assigned.
- H2O + a stearoyl-[acp] <-> H(+) + stearate + holo-[acyl-carrier protein] in the intracellular. MNXR63775_i (EC 3.1.2.14), no gene assigned.
- H(+) + a pimelyl-[acp] + L-alanine zwitterion <-> 8-amino-7-oxononanoic acid zwitterion + CO(2) + holo-[acyl-carrier protein] in the intracellular. MNXR37414_i (EC 2.3.1.47), encoded by MetaCyc_GJEJ_2117_MONOMER.
- H(+) + 5'-S-methyl-5'-thioadenosine + AAI + holo-[acyl-carrier protein] <-> S-adenosyl-L-methionine + a 3-oxo-octanoyl-[acp] in the intracellular. MNXR62126_i (EC 2.3.1.184), no gene assigned.
- H(+) + NADPH + a 3-oxo-octanoyl-[acp] <-> a (R)-3-hydroxyoctanoyl-[acp] + NADP(+) in the intracellular. MNXR23868_i (EC 1.1.1.100), encoded by MetaCyc_GJEJ_3412_MONOMER or MetaCyc_GJEJ_3938_MONOMER or MetaCyc_GJEJ_4109_MONOMER.
- H2O + a trans oct-2-enoyl-[acp] <-> a (R)-3-hydroxyoctanoyl-[acp] in the intracellular. MNXR20007_i (EC 4.2.1.59), no gene assigned.
- H(+) + a cis,cis-delta13,31-3-oxo-C50:2-[acp] + NADPH <-> a cis,cis-delta13,31-3-hydroxy C50:2-[acp] + NADP(+) in the intracellular. MNXR64011_i (EC 1.1.1.100), encoded by MetaCyc_GJEJ_3412_MONOMER or MetaCyc_GJEJ_3938_MONOMER or MetaCyc_GJEJ_4109_MONOMER or MetaCyc_GJEJ_1240_MONOMER or MetaCyc_GJEJ_1913_MONOMER or MetaCyc_GJEJ_2771_MONOMER or MetaCyc_GJEJ_3427_MONOMER or MetaCyc_GJEJ_4190_MONOMER or MetaCyc_GJEJ_5681_MONOMER or MetaCyc_GJEJ_6335_MONOMER or MetaCyc_GJEJ_7838_MONOMER or MetaCyc_GJEJ_7943_MONOMER or MetaCyc_GJEJ_7945_MONOMER.
- H(+) + a cis,cis-delta9,21-3-oxo-C40:2-[acp] + NADPH <-> a cis,cis-delta9,21-3-hydroxyC40:2-[acp] + NADP(+) in the intracellular. MNXR64037_i (EC 1.1.1.100), encoded by MetaCyc_GJEJ_3412_MONOMER or MetaCyc_GJEJ_3938_MONOMER or MetaCyc_GJEJ_4109_MONOMER or MetaCyc_GJEJ_1240_MONOMER or MetaCyc_GJEJ_1913_MONOMER or MetaCyc_GJEJ_2771_MONOMER or MetaCyc_GJEJ_3427_MONOMER or MetaCyc_GJEJ_4190_MONOMER or MetaCyc_GJEJ_5681_MONOMER or MetaCyc_GJEJ_6335_MONOMER or MetaCyc_GJEJ_7838_MONOMER or MetaCyc_GJEJ_7943_MONOMER or MetaCyc_GJEJ_7945_MONOMER.
- H(+) + a cis,cis-delta17,35-3-oxo-C54:2-[acp] + NADPH <-> a cis,cis-delta17,35-3-hydroxyC54:2-[acp] + NADP(+) in the intracellular. MNXR64025_i (EC 1.1.1.100), encoded by MetaCyc_GJEJ_3412_MONOMER or MetaCyc_GJEJ_3938_MONOMER or MetaCyc_GJEJ_4109_MONOMER or MetaCyc_GJEJ_1240_MONOMER or MetaCyc_GJEJ_1913_MONOMER or MetaCyc_GJEJ_2771_MONOMER or MetaCyc_GJEJ_3427_MONOMER or MetaCyc_GJEJ_4190_MONOMER or MetaCyc_GJEJ_5681_MONOMER or MetaCyc_GJEJ_6335_MONOMER or MetaCyc_GJEJ_7838_MONOMER or MetaCyc_GJEJ_7943_MONOMER or MetaCyc_GJEJ_7945_MONOMER.
- H(+) + a cis,cis-delta5,17-3-oxo-C36:2-[acp] + NADPH <-> a cis,cis-delta5,17-3-hydroxyC36:2[acp] + NADP(+) in the intracellular. MNXR64058_i (EC 1.1.1.100), encoded by MetaCyc_GJEJ_3412_MONOMER or MetaCyc_GJEJ_3938_MONOMER or MetaCyc_GJEJ_4109_MONOMER or MetaCyc_GJEJ_1240_MONOMER or MetaCyc_GJEJ_1913_MONOMER or MetaCyc_GJEJ_2771_MONOMER or MetaCyc_GJEJ_3427_MONOMER or MetaCyc_GJEJ_4190_MONOMER or MetaCyc_GJEJ_5681_MONOMER or MetaCyc_GJEJ_6335_MONOMER or MetaCyc_GJEJ_7838_MONOMER or MetaCyc_GJEJ_7943_MONOMER or MetaCyc_GJEJ_7945_MONOMER.
- H(+) + a cis,cis-delta11,23-3-oxo-C42:2-[acp] + NADPH <-> a cis,cis-delta11,23-3-hydroxyC42:2-[acp] + NADP(+) in the intracellular. MNXR64075_i (EC 1.1.1.100), encoded by MetaCyc_GJEJ_3412_MONOMER or MetaCyc_GJEJ_3938_MONOMER or MetaCyc_GJEJ_4109_MONOMER or MetaCyc_GJEJ_1240_MONOMER or MetaCyc_GJEJ_1913_MONOMER or MetaCyc_GJEJ_2771_MONOMER or MetaCyc_GJEJ_3427_MONOMER or MetaCyc_GJEJ_4190_MONOMER or MetaCyc_GJEJ_5681_MONOMER or MetaCyc_GJEJ_6335_MONOMER or MetaCyc_GJEJ_7838_MONOMER or MetaCyc_GJEJ_7943_MONOMER or MetaCyc_GJEJ_7945_MONOMER.
- H(+) + (S)-2-hydroxy-2-ethyl-3-oxobutanoate + NADPH <-> (2R,3R)-2,3-dihydroxy-3-methylpentanoate + NADP(+) in the intracellular. MNXR3146_i (EC 1.1.1.86), encoded by MetaCyc_GJEJ_6545_MONOMER.
- H(+) + NADPH + 5-dehydro-D-gluconate <-> L-idonate + NADP(+) in the intracellular. MNXR6719_i (EC 1.1.1.128, 1.1.1.264), encoded by MetaCyc_GJEJ_6882_MONOMER.
- 2-dehydro-L-idonate + NADPH + H(+) <-> L-idonate + NADP(+) in the intracellular. RXN0-7021, encoded by MetaCyc_GJEJ_7116_MONOMER.
- H(+) + NADH(2-) + 5-dehydro-D-gluconate <-> L-idonate + NAD(+) in the intracellular. MNXR21918_i (EC 1.1.1.264, 1.1.1.n8), no gene assigned.
- H(+) + NADH(2-) + a trans hex-2-enoyl-[acp] <-> a hexanoyl-[acp] + NAD(+) in the intracellular. MNXR23949_i (EC 1.3.1.9), no gene assigned.
- H(+) + NADPH + a trans hex-2-enoyl-[acp] <-> NADP(+) + a hexanoyl-[acp] in the intracellular. MNXR23866_i (EC 1.3.1.39), no gene assigned.
- H(+) + a hexanoyl-[acp] + malonyl-CoA <-> CoA + CO(2) + a 3-oxo-octanoyl-[acp] in the intracellular. MNXR63793_i (EC 2.3.1.41), encoded by MetaCyc_GJEJ_778_MONOMER or MetaCyc_GJEJ_1003_MONOMER or MetaCyc_GJEJ_1331_MONOMER or MetaCyc_GJEJ_1341_MONOMER or MetaCyc_GJEJ_2551_MONOMER or MetaCyc_GJEJ_2642_MONOMER or MetaCyc_GJEJ_2972_MONOMER or MetaCyc_GJEJ_3206_MONOMER or MetaCyc_GJEJ_3353_MONOMER or MetaCyc_GJEJ_3832_MONOMER or MetaCyc_GJEJ_3833_MONOMER or MetaCyc_GJEJ_4111_MONOMER or MetaCyc_GJEJ_4544_MONOMER or MetaCyc_GJEJ_4744_MONOMER or MetaCyc_GJEJ_5057_MONOMER or MetaCyc_GJEJ_5744_MONOMER or MetaCyc_GJEJ_6332_MONOMER or MetaCyc_GJEJ_6840_MONOMER or MetaCyc_GJEJ_7346_MONOMER or MetaCyc_GJEJ_7841_MONOMER or MetaCyc_GJEJ_7863_MONOMER or MetaCyc_GJEJ_7920_MONOMER.
- a 3-oxo-glutaryl-[acp] methyl ester + CoA + CO(2) <-> a malonyl-[acp] + malonyl-CoA methyl ester in the intracellular. MNXR62388_i (EC 2.3.1.180), no gene assigned.
- a 3-oxo-petroslinoyl-[acp] + CO(2) + holo-[acyl-carrier protein] <-> a Δ4-hexadecenoyl-[acp] + a malonyl-[acp] in the intracellular. MNXR37790_i, no gene assigned.
- a palmitoyl-[acp] + a malonyl-[acp] <-> a 3-oxo-stearoyl-[acp] + CO(2) + holo-[acyl-carrier protein] in the intracellular. RXN3O-1803, encoded by MetaCyc_GJEJ_778_MONOMER or MetaCyc_GJEJ_1003_MONOMER or MetaCyc_GJEJ_1331_MONOMER or MetaCyc_GJEJ_1341_MONOMER or MetaCyc_GJEJ_2551_MONOMER or MetaCyc_GJEJ_2642_MONOMER or MetaCyc_GJEJ_2972_MONOMER or MetaCyc_GJEJ_3206_MONOMER or MetaCyc_GJEJ_3353_MONOMER or MetaCyc_GJEJ_3832_MONOMER or MetaCyc_GJEJ_3833_MONOMER or MetaCyc_GJEJ_4111_MONOMER or MetaCyc_GJEJ_4544_MONOMER or MetaCyc_GJEJ_4744_MONOMER or MetaCyc_GJEJ_5057_MONOMER or MetaCyc_GJEJ_5744_MONOMER or MetaCyc_GJEJ_6332_MONOMER or MetaCyc_GJEJ_6840_MONOMER or MetaCyc_GJEJ_7346_MONOMER or MetaCyc_GJEJ_7841_MONOMER or MetaCyc_GJEJ_7863_MONOMER or MetaCyc_GJEJ_7920_MONOMER.
- 1-palmitoyl-sn-glycerol 3-phosphate + a palmitoyl-[acp] <-> dipalmitoyl phosphatidate + holo-[acyl-carrier protein] in the intracellular. MNXR38007_i (EC 2.3.1.51), encoded by MetaCyc_GJEJ_1406_MONOMER.
- H2O + a palmitoyl-[acp] <-> H(+) + palmitate + holo-[acyl-carrier protein] in the intracellular. MNXR37887_i (EC 3.1.2.14), no gene assigned.
- a stearoyl-[acp] + CoA <-> stearoyl-CoA(4-) + holo-[acyl-carrier protein] in the intracellular. RXN3O-5304, encoded by MetaCyc_GJEJ_1003_MONOMER or MetaCyc_GJEJ_1331_MONOMER or MetaCyc_GJEJ_1341_MONOMER or MetaCyc_GJEJ_2642_MONOMER or MetaCyc_GJEJ_2972_MONOMER or MetaCyc_GJEJ_3206_MONOMER or MetaCyc_GJEJ_3353_MONOMER or MetaCyc_GJEJ_4544_MONOMER or MetaCyc_GJEJ_4744_MONOMER or MetaCyc_GJEJ_5744_MONOMER or MetaCyc_GJEJ_6332_MONOMER or MetaCyc_GJEJ_6840_MONOMER or MetaCyc_GJEJ_7346_MONOMER or MetaCyc_GJEJ_7841_MONOMER or MetaCyc_GJEJ_7863_MONOMER or MetaCyc_GJEJ_7920_MONOMER.
- CO(2) + an acetoacetyl-[acp] + holo-[acyl-carrier protein] <-> acetyl-[acyl-carrier protein] + a malonyl-[acp] in the intracellular. MNXR47463_i (EC 2.3.1.41), encoded by MetaCyc_GJEJ_1003_MONOMER or MetaCyc_GJEJ_1331_MONOMER or MetaCyc_GJEJ_1341_MONOMER or MetaCyc_GJEJ_2642_MONOMER or MetaCyc_GJEJ_2972_MONOMER or MetaCyc_GJEJ_3206_MONOMER or MetaCyc_GJEJ_3353_MONOMER or MetaCyc_GJEJ_4544_MONOMER or MetaCyc_GJEJ_4744_MONOMER or MetaCyc_GJEJ_5744_MONOMER or MetaCyc_GJEJ_6332_MONOMER or MetaCyc_GJEJ_6840_MONOMER or MetaCyc_GJEJ_7346_MONOMER or MetaCyc_GJEJ_7841_MONOMER or MetaCyc_GJEJ_7863_MONOMER or MetaCyc_GJEJ_7920_MONOMER.
- H(+) + holo-[acyl-carrier protein] + malonyl-CoA <-> CoA + a malonyl-[acp] in the intracellular. MNXR62017_i (EC 2.3.1.39), encoded by MetaCyc_GJEJ_1283_MONOMER or MetaCyc_GJEJ_4108_MONOMER or MetaCyc_GJEJ_264_MONOMER or MetaCyc_GJEJ_1003_MONOMER or MetaCyc_GJEJ_1331_MONOMER or MetaCyc_GJEJ_1341_MONOMER or MetaCyc_GJEJ_2642_MONOMER or MetaCyc_GJEJ_2972_MONOMER or MetaCyc_GJEJ_3206_MONOMER or MetaCyc_GJEJ_3353_MONOMER or MetaCyc_GJEJ_4544_MONOMER or MetaCyc_GJEJ_4744_MONOMER or MetaCyc_GJEJ_5744_MONOMER or MetaCyc_GJEJ_6332_MONOMER or MetaCyc_GJEJ_6840_MONOMER or MetaCyc_GJEJ_7346_MONOMER or MetaCyc_GJEJ_7841_MONOMER or MetaCyc_GJEJ_7863_MONOMER or MetaCyc_GJEJ_7920_MONOMER.
- holo-[acyl-carrier protein] + a [glycine-cleavage complex H protein] N6-octanoyl-L-lysine <-> an octanoyl-[acp] + glycine cleavage system lipoyl carrier in the intracellular. MNXR62757_i (EC 2.3.1.181), encoded by MetaCyc_GJEJ_5296_MONOMER.
- H(+) + UDP-2,3-bis(3-hydroxytetradecanoyl)-D-glucosamine(2-) + holo-[acyl-carrier protein] <-> UDP-3-O-[(3R)-3-hydroxytetradecanoyl]-D-glucosamine(1-) + an (3R)-3-hydroxymyristoyl-[acp] in the intracellular. MNXR38093_i (EC 2.3.1.191), encoded by MetaCyc_GJEJ_4885_MONOMER.
- H2O + a trans tetradec-2-enoyl-[acp] <-> an (3R)-3-hydroxymyristoyl-[acp] in the intracellular. MNXR23879_i (EC 4.2.1.59), encoded by MetaCyc_GJEJ_3834_MONOMER or MetaCyc_GJEJ_4884_MONOMER or MetaCyc_GJEJ_1003_MONOMER or MetaCyc_GJEJ_1331_MONOMER or MetaCyc_GJEJ_1341_MONOMER or MetaCyc_GJEJ_2642_MONOMER or MetaCyc_GJEJ_2972_MONOMER or MetaCyc_GJEJ_3206_MONOMER or MetaCyc_GJEJ_3353_MONOMER or MetaCyc_GJEJ_4544_MONOMER or MetaCyc_GJEJ_4744_MONOMER or MetaCyc_GJEJ_5744_MONOMER or MetaCyc_GJEJ_6332_MONOMER or MetaCyc_GJEJ_6840_MONOMER or MetaCyc_GJEJ_7346_MONOMER or MetaCyc_GJEJ_7841_MONOMER or MetaCyc_GJEJ_7863_MONOMER or MetaCyc_GJEJ_7920_MONOMER.
- holo-[acyl-carrier protein] + malonyl-CoA <-> CoA + a malonate decarboxylase (malonyl form) in the intracellular. MNXR63809_i (EC 2.3.1.-), no gene assigned.
- H(+) + a malonate decarboxylase (malonyl form) <-> CO(2) + a malonate decarboxylase (acetyl form) in the intracellular. MNXR23978_i (EC 4.1.1.87), encoded by MetaCyc_GJEJ_265_MONOMER or MetaCyc_GJEJ_268_MONOMER or MetaCyc_GJEJ_269_MONOMER or MetaCyc_GJEJ_270_MONOMER or MetaCyc_GJEJ_271_MONOMER or MetaCyc_GJEJ_1286_MONOMER or MetaCyc_GJEJ_1287_MONOMER or MetaCyc_GJEJ_1288_MONOMER.
- malonate(2-) + a malonate decarboxylase (acetyl form) <-> acetate + a malonate decarboxylase (malonyl form) in the intracellular. MNXR23977_i (EC 2.3.1.187), no gene assigned.
- H(+) + acetate + L-methionine zwitterion <-> methanethiol + O-acetyl-L-homoserine zwitterion in the intracellular. O-acetyl-L-homoserine:methanethiol 3-amino-3-carboxypropyltransferase (EC 2.5.1.49, 4.2.99.10), encoded by MetaCyc_GJEJ_246_MONOMER or MetaCyc_GJEJ_6328_MONOMER or MetaCyc_GJEJ_1245_MONOMER or MetaCyc_GJEJ_5003_MONOMER.
- 1-methylthio-xylulose 5-phosphate: C6H11O7PS + 2 H(+) <-> 1-deoxy-D-xylulose 5-phosphate(2-) + methanethiol in the intracellular. RXN-14007, no gene assigned.
- 4-methyl-5-(2-phosphonatooxyethyl)thiazole(2-) <-> C15815 + 1-deoxy-D-xylulose 5-phosphate(2-) + L-tyrosine zwitterion in the intracellular. R07464, encoded by blr6657.
- 2-iminoacetate + C15815 + L-tyrosine zwitterion <-> 4-methyl-5-(2-phosphonatooxyethyl)thiazole(2-) in the intracellular. R07465, encoded by blr6657.
- 2-iminoacetate + 1-deoxy-D-xylulose 5-phosphate(2-) + a thiocarboxy-adenylated-[ThiS-Protein] <-> a ThiS sulfur-carrier protein + 2 H2O + (R,Z)- 2-(2-carboxy-4-methylthiazol-5(2H)-ylidene)ethyl phosphate in the intracellular. MNXR24802_i (EC 2.8.1.10), encoded by MetaCyc_GJEJ_6708_MONOMER.
- diphosphate(3-) + a carboxy-adenylated-[ThiS sulfur-carrier protein] <-> a ThiS sulfur-carrier protein + ATP in the intracellular. MNXR24017_i (EC 2.7.7.73), no gene assigned.
- 2 H(+) + 2-Methyl-4-amino-5-hydroxymethylpyrimidine diphosphate + (R,Z)- 2-(2-carboxy-4-methylthiazol-5(2H)-ylidene)ethyl phosphate <-> diphosphate(3-) + CO(2) + thiamine(1+) monophosphate(2-) in the intracellular. MNXR62641_i (EC 2.5.1.3), encoded by MetaCyc_GJEJ_1537_MONOMER or MetaCyc_GJEJ_6709_MONOMER.
- H(+) + acetyl-CoA(4-) + malonyl-CoA <-> CoA + CO(2) + acetoacetyl-CoA in the intracellular. MNXR62395_i (EC 2.3.1.194), encoded by MetaCyc_GJEJ_4308_MONOMER.
- diphosphate(3-) + AMP + acetoacetyl-CoA <-> CoA + acetoacetate + ATP in the intracellular. MNXR61848_i (EC 6.2.1.16), encoded by MetaCyc_GJEJ_4308_MONOMER.
- acetoacetate + succinyl-CoA <-> succinate(2-) + acetoacetyl-CoA in the intracellular. MNXR64155_i (EC 2.8.3.5), no gene assigned.
- CoA + acetoacetyl-CoA <-> 2 acetyl-CoA(4-) in the intracellular. MNXR61851_i (EC 2.3.1.9), encoded by MetaCyc_GJEJ_3974_MONOMER or MetaCyc_GJEJ_7455_MONOMER or MetaCyc_GJEJ_7875_MONOMER or MetaCyc_GJEJ_227_MONOMER or MetaCyc_GJEJ_1169_MONOMER or MetaCyc_GJEJ_2449_MONOMER or MetaCyc_GJEJ_2960_MONOMER or MetaCyc_GJEJ_3748_MONOMER or MetaCyc_GJEJ_3949_MONOMER or MetaCyc_GJEJ_5375_MONOMER or MetaCyc_GJEJ_6223_MONOMER or MetaCyc_GJEJ_7862_MONOMER.
- (R)-dihydrolipoamide + acetyl-CoA(4-) <-> CoA + S-acetyldihydrolipoamide in the intracellular. MNXR55828_i (EC 2.3.1.12), encoded by MetaCyc_GJEJ_3745_MONOMER.
- CoA + a [pyruvate dehydrogenase E2 protein] N6-S-acetyldihydrolipoyl-L-lysine <-> a [pyruvate dehydrogenase E2 protein] N6-dihydrolipoyl-L-lysine + acetyl-CoA(4-) in the intracellular. MNXR24111_i (EC 2.3.1.12), encoded by MetaCyc_GJEJ_3744_MONOMER or MetaCyc_GJEJ_4816_MONOMER or MetaCyc_GJEJ_7339_MONOMER or MetaCyc_GJEJ_3745_MONOMER.
- H(+) + NADH(2-) + a [pyruvate dehydrogenase E2 protein] N6-lipoyl-L-lysine <-> a [pyruvate dehydrogenase E2 protein] N6-dihydrolipoyl-L-lysine + NAD(+) in the intracellular. MNXR24110_i (EC 1.8.1.4), encoded by MetaCyc_GJEJ_3744_MONOMER or MetaCyc_GJEJ_4816_MONOMER or MetaCyc_GJEJ_7339_MONOMER or MetaCyc_GJEJ_452_MONOMER or MetaCyc_GJEJ_3746_MONOMER or MetaCyc_GJEJ_4811_MONOMER or MetaCyc_GJEJ_6381_MONOMER.
- H(+) + NADH(2-) + a trans-octadec-2-enoyl-[acp] <-> a stearoyl-[acp] + NAD(+) in the intracellular. MNXR23934_i (EC 1.3.1.9), no gene assigned.
- a stearoyl-[acp] + NADP(+) <-> a trans-octadec-2-enoyl-[acp] + NADPH + H(+) in the intracellular. RXN3O-5293, encoded by MetaCyc_GJEJ_779_MONOMER or MetaCyc_GJEJ_1003_MONOMER or MetaCyc_GJEJ_1331_MONOMER or MetaCyc_GJEJ_1341_MONOMER or MetaCyc_GJEJ_2642_MONOMER or MetaCyc_GJEJ_2652_MONOMER or MetaCyc_GJEJ_2972_MONOMER or MetaCyc_GJEJ_3206_MONOMER or MetaCyc_GJEJ_3353_MONOMER or MetaCyc_GJEJ_3483_MONOMER or MetaCyc_GJEJ_4544_MONOMER or MetaCyc_GJEJ_4744_MONOMER or MetaCyc_GJEJ_5744_MONOMER or MetaCyc_GJEJ_6332_MONOMER or MetaCyc_GJEJ_6840_MONOMER or MetaCyc_GJEJ_7346_MONOMER or MetaCyc_GJEJ_7841_MONOMER or MetaCyc_GJEJ_7863_MONOMER or MetaCyc_GJEJ_7920_MONOMER.
- H(+) + NADPH + a stearoyl-[acp] <-> octadecanal + NADP(+) + holo-[acyl-carrier protein] in the intracellular. MNXR62451_i (EC 1.2.1.80), no gene assigned.
- H2O + octadecanal <-> H(+) + heptadecane + formate in the intracellular. MNXR62898_i (EC 4.1.99.-), no gene assigned.
- H2O + heptadecane + formate + 2 NADP(+) <-> H(+) + octadecanal + dioxygen + 2 NADPH in the intracellular. Octadecanal alkane-lyase (EC 4.1.99.5), no gene assigned.
- H2O + an oxidized flavoprotein + a primary alcohol <-> a reduced flavoprotein + A + dioxygen in the intracellular. alkane,reduced-flavoprotein:oxygen oxidoreductase (RH-hydroxylating) (EC 1.14.14.1), encoded by MetaCyc_GJEJ_561_MONOMER or MetaCyc_GJEJ_903_MONOMER or MetaCyc_GJEJ_1057_MONOMER or MetaCyc_GJEJ_1873_MONOMER or MetaCyc_GJEJ_2163_MONOMER or MetaCyc_GJEJ_2880_MONOMER or MetaCyc_GJEJ_2929_MONOMER or MetaCyc_GJEJ_3856_MONOMER or MetaCyc_GJEJ_6587_MONOMER or MetaCyc_GJEJ_7065_MONOMER or MetaCyc_GJEJ_7295_MONOMER or MetaCyc_GJEJ_7296_MONOMER.
- H2O + sarcosine + dioxygen <-> hydrogen peroxide + methylammonium + glyoxylate in the intracellular. sarcosine:oxygen oxidoreductase (deaminating) (EC 1.4.3.19), encoded by MetaCyc_GJEJ_7243_MONOMER or MetaCyc_GJEJ_7245_MONOMER.
- D-threo-isocitrate(3-) <-> succinate(2-) + glyoxylate in the intracellular. MNXR3074_i (EC 4.1.3.1), encoded by MetaCyc_GJEJ_2477_MONOMER.
- H2O + ammoniodiacetate <-> 2 H(+) + glycine + glyoxylate in the intracellular. MNXR23967_i, no gene assigned.
- H(+) + 2-iminoacetate + H2O <-> NH4(+) + glyoxylate in the intracellular. MNXR62931_i (EC 1.4.3.19), no gene assigned.
- H(+) + NH4(+) <-> NH4(+) in the intracellular. MNXR24226_i, no gene assigned.
- CO(2) + NH4(+) + an L-amino acid <-> N-carbamoyl-L-amino acid + H2O in the intracellular. N-carbamoyl-L-amino acid amidohydrolase (EC 3.5.1.87), encoded by MetaCyc_GJEJ_6194_MONOMER.
- H2O + dioxygen + a D-amino acid <-> NH4(+) + hydrogen peroxide + a 2-oxocarboxylate in the intracellular. D-Amino-acid:oxygen oxidoreductase (deaminating) (EC 1.4.3.2, 1.4.3.3), encoded by MetaCyc_GJEJ_6490_MONOMER.
- L-ornithinium(1+) + a 2-oxocarboxylate <-> L-glutamic 5-semialdehyde zwitterion + an L-amino acid in the intracellular. L-Ornithine:2-oxo-acid aminotransferase (EC 2.6.1.13), encoded by MetaCyc_GJEJ_2879_MONOMER or MetaCyc_GJEJ_3034_MONOMER.
- L-proline + an L-amino acid <-> a dipeptide with proline at carboxy terminal + H2O in the intracellular. MNXR36926_i (EC 3.4.13.9), encoded by MetaCyc_GJEJ_4541_MONOMER.
- H2O + tripeptide <-> an L-amino acid + dipeptide in the intracellular. MNXR61746_i (EC 3.4.11.4), encoded by MetaCyc_GJEJ_4960_MONOMER.
- 5-L-glutamyl amino acid + a peptide <-> a (5-L-glutamyl)-L-peptide + an L-amino acid in the intracellular. MNXR61958_i (EC 2.3.2.2), encoded by MetaCyc_GJEJ_588_MONOMER or MetaCyc_GJEJ_2896_MONOMER or MetaCyc_GJEJ_7209_MONOMER or MetaCyc_GJEJ_2426_MONOMER or MetaCyc_GJEJ_8289_MONOMER.
- H2O + protein polypeptide chain <-> an L-amino acid + a peptide in the intracellular. MNXR61741_i (EC 3.4.11.-, 3.4.11.13, 3.4.11.22, 3.4.11.23), encoded by MetaCyc_GJEJ_1449_MONOMER or MetaCyc_GJEJ_6639_MONOMER or MetaCyc_GJEJ_7998_MONOMER.
- an L-amino acid + L-aspartate(1-) <-> a dipetide with aspartate at N-terminal + H2O in the intracellular. MNXR36924_i (EC 3.4.13.21), encoded by MetaCyc_GJEJ_5136_MONOMER.
- H2O + a peptide <-> an L-amino acid + a peptide in the intracellular. MNXR61739_i (EC 3.4.11.1, 3.4.11.14, 3.4.11.16, 3.4.11.9, 3.4.16.5, 3.4.17.1, 3.4.17.18, 3.4.17.19), encoded by MetaCyc_GJEJ_1449_MONOMER or MetaCyc_GJEJ_6639_MONOMER or MetaCyc_GJEJ_7998_MONOMER or MetaCyc_GJEJ_4134_MONOMER.
- H2O + a peptide with a leader sequence <-> a leader sequence + a peptide in the intracellular. MNXR61786_i (EC 3.4.21.89), encoded by MetaCyc_GJEJ_1177_MONOMER.
- a cleaved type IV prepillin + a peptide <-> a type IV prepillin in the intracellular. MNXR61801_i (EC 3.4.23.43), encoded by MetaCyc_GJEJ_6070_MONOMER.
- L-proline + a peptide <-> a L-prolyl peptide + H2O in the intracellular. MNXR61747_i (EC 3.4.11.5), encoded by MetaCyc_GJEJ_4430_MONOMER or MetaCyc_GJEJ_6791_MONOMER.
- H2O + peptidoglycan <-> N-acetylmuramate + a peptide in the intracellular. MNXR61806_i (EC 3.4.24.32, 3.5.1.28), encoded by MetaCyc_GJEJ_4332_MONOMER.
- H2O + a 5-oxoprolyl-peptide <-> a peptide + 5-oxo-L-prolinate in the intracellular. MNXR61767_i (EC 3.4.19.3, 3.4.19.6), encoded by MetaCyc_GJEJ_3071_MONOMER.
- H2O + oligopeptide <-> a peptide + dipeptide in the intracellular. MNXR61756_i (EC 3.4.14.2, 3.4.14.4, 3.4.15.1, 3.4.15.4, 3.4.15.5), encoded by MetaCyc_GJEJ_7812_MONOMER.
- H2O + protein polypeptide chain <-> a peptide in the intracellular. MNXR61807_i (EC 3.4.24.-, 3.4.24.55, 3.4.24.76, 3.4.24.77), encoded by MetaCyc_GJEJ_1813_MONOMER or MetaCyc_GJEJ_1814_MONOMER or MetaCyc_GJEJ_4672_MONOMER or MetaCyc_GJEJ_6074_MONOMER or MetaCyc_GJEJ_7709_MONOMER.
- oligopeptide <-> a peptide in the intracellular. MNXR61783_i (EC 3.4.21.83, 3.4.24.16, 3.4.24.70), encoded by MetaCyc_GJEJ_378_MONOMER or MetaCyc_GJEJ_1813_MONOMER or MetaCyc_GJEJ_1814_MONOMER or MetaCyc_GJEJ_4672_MONOMER or MetaCyc_GJEJ_6074_MONOMER or MetaCyc_GJEJ_7709_MONOMER.
- H(+) + a 2-oxocarboxylate <-> CO(2) + aldehyde in the intracellular. 2-oxo-acid carboxy-lyase (aldehyde-forming) (EC 4.1.1.1), encoded by MetaCyc_GJEJ_3318_MONOMER or MetaCyc_GJEJ_5895_MONOMER or MetaCyc_GJEJ_6780_MONOMER or MetaCyc_GJEJ_7685_MONOMER.
- a primary alcohol + 2 an oxidized cytochrome c550 <-> aldehyde + 2 a reduced cytochrome c550 in the intracellular. MNXR37387_i (EC 1.1.2.8), encoded by MetaCyc_GJEJ_335_MONOMER or MetaCyc_GJEJ_1547_MONOMER or MetaCyc_GJEJ_4513_MONOMER or MetaCyc_GJEJ_5379_MONOMER or MetaCyc_GJEJ_5702_MONOMER or MetaCyc_GJEJ_6254_MONOMER or MetaCyc_GJEJ_6262_MONOMER or MetaCyc_GJEJ_6267_MONOMER or MetaCyc_GJEJ_6400_MONOMER or MetaCyc_GJEJ_7694_MONOMER or MetaCyc_GJEJ_7955_MONOMER.
- a primary alcohol + an oxidized azurin <-> aldehyde + a reduced azurin in the intracellular. alcohol:azurin oxidoreductase (EC 1.1.9.1), encoded by MetaCyc_GJEJ_335_MONOMER or MetaCyc_GJEJ_1547_MONOMER or MetaCyc_GJEJ_4513_MONOMER or MetaCyc_GJEJ_5379_MONOMER or MetaCyc_GJEJ_5702_MONOMER or MetaCyc_GJEJ_6262_MONOMER or MetaCyc_GJEJ_6267_MONOMER or MetaCyc_GJEJ_6400_MONOMER or MetaCyc_GJEJ_7694_MONOMER or MetaCyc_GJEJ_7955_MONOMER.
- 2 an oxidized cytochrome cL + a primary alcohol <-> 2 a reduced cytochrome cL + aldehyde in the intracellular. MNXR37386_i (EC 1.1.2.7), encoded by MetaCyc_GJEJ_335_MONOMER or MetaCyc_GJEJ_1547_MONOMER or MetaCyc_GJEJ_4513_MONOMER or MetaCyc_GJEJ_5379_MONOMER or MetaCyc_GJEJ_5702_MONOMER or MetaCyc_GJEJ_6262_MONOMER or MetaCyc_GJEJ_6267_MONOMER or MetaCyc_GJEJ_6400_MONOMER or MetaCyc_GJEJ_7694_MONOMER or MetaCyc_GJEJ_7955_MONOMER.
- H(+) + aldehyde + NADPH <-> NADP(+) + a primary alcohol in the intracellular. primary_alcohol:NADP+ oxidoreductase (EC 1.1.1.2, 1.1.1.71), encoded by MetaCyc_GJEJ_335_MONOMER or MetaCyc_GJEJ_1547_MONOMER or MetaCyc_GJEJ_4513_MONOMER or MetaCyc_GJEJ_5379_MONOMER or MetaCyc_GJEJ_5702_MONOMER or MetaCyc_GJEJ_6262_MONOMER or MetaCyc_GJEJ_6267_MONOMER or MetaCyc_GJEJ_6400_MONOMER or MetaCyc_GJEJ_7694_MONOMER or MetaCyc_GJEJ_7955_MONOMER.
- a primary alcohol + phosphate <-> phosphate monoester (0) + H2O in the intracellular. phosphate-monoester phosphohydrolase (EC 3.1.3.1, 3.1.3.2), encoded by MetaCyc_GJEJ_4773_MONOMER or MetaCyc_GJEJ_6774_MONOMER or MetaCyc_GJEJ_4779_MONOMER or MetaCyc_GJEJ_537_MONOMER or MetaCyc_GJEJ_2631_MONOMER or MetaCyc_GJEJ_8223_MONOMER.
- H2O + glycerol 1-phosphodiester <-> H(+) + sn-glycerol 3-phosphate(2-) + a primary alcohol in the intracellular. Glycerophosphodiester glycerophosphohydrolase (EC 3.1.4.46), encoded by MetaCyc_GJEJ_6634_MONOMER.